Glycerolipid metabolism in Actinomyces israelii
Subsystem of 1659.4 (emmamglass/PATHGENN), a genome-scale metabolic model of Actinomyces israelii. It holds 5 reactions and 12 genes.
The model file names no subsystems; reactions are grouped by the subsystem or pathway that their identifiers have in BiGG, VMH, KEGG or MetaCyc, so a group may be only a fragment of its pathway.
Gene identifiers with a prefix, such as air:NCTC12972_02080, appear to be sequence matches in KEGG and can belong to other species.

reaction | equation | compartment | EC | gene rule | PMID
ATP:1,2-diacylglycerol 3-phosphotransferase | 1,2-Diacyl-sn-glycerol + ATP <-> ADP + H+ + 1,2-diacyl-sn-glycerol 3-phosphate | cytosol | 2.7.1.107 | air:NCTC12972_02080 or apr:Apre_0330 or air:NCTC12972_01854 or air:NCTC12972_00836 | -
Monoacylglycerol Acylhydrolase | Glyceride + H2O <-> Carboxylic acid + H+ + Glycerol | cytosol | 3.1.1.23, 3.1.1.79 | toy:FO059_13460 or sphc:CVN68_06970 | -
ATP:glycerol 3-phosphotransferase | ATP + Glycerol <-> ADP + H+ + Glycerol-3-phosphate | cytosol | 2.7.1.30 | air:NCTC12972_01522 | -
Sn-Glycerol-3-Phosphate Phosphohydrolase | Glycerol-3-phosphate + H2O -> Glycerol + Phosphate | cytosol | 3.1.3.21 | mcu:HMPREF0573_11895 or jte:ASJ30_01335 or air:NCTC12972_00664 | -
Digalactosyl-diacylglycerol galactohydrolase | 2,3-Di-O-acyl-1-O-(6-O-alpha-D-galactosyl-beta-D-galactosyl)-D- glycerol + H2O <-> MGDG + alpha-D-Galactose | cytosol | 3.2.1.22 | air:NCTC12972_01877 or stro:STRMOE7_07355 | -

Genes: air:NCTC12972_02080, apr:Apre_0330, air:NCTC12972_01854, air:NCTC12972_00836, mcu:HMPREF0573_11895, jte:ASJ30_01335, air:NCTC12972_00664, toy:FO059_13460, sphc:CVN68_06970, air:NCTC12972_01522, air:NCTC12972_01877, stro:STRMOE7_07355